Ribosome - Granulibacter bethesdensis CGDNIH1
KEGG pathway gbe03010
Organism: Granulibacter bethesdensis CGDNIH1 (Prokaryotes > Bacteria > Alphaproteobacteria > Granulibacter)
Derived from the reference map by orthology, which does not show that the pathway is active here.
Class: Genetic Information Processing > Translation

Genes:
  GbCGDNIH1_r00053: 16S ribosomal RNA [K01977]
  GbCGDNIH1_r00054: 16S ribosomal RNA [K01977]
  GbCGDNIH1_r00055: 16S ribosomal RNA [K01977]
  GbCGDNIH1_r00056: 23S ribosomal RNA [K01980]
  GbCGDNIH1_r00057: 23S ribosomal RNA [K01980]
  GbCGDNIH1_r00058: 23S ribosomal RNA [K01980]
  GbCGDNIH1_r00059: 5S ribosomal RNA [K01985]
  GbCGDNIH1_r00060: 5S ribosomal RNA [K01985]
  GbCGDNIH1_r00061: 5S ribosomal RNA [K01985]
  GbCGDNIH1_2022: SSU ribosomal protein S1P [K02945]
  GbCGDNIH1_1279: SSU ribosomal protein S2P [K02967]
  GbCGDNIH1_0560: SSU ribosomal protein S3P [K02982]
  GbCGDNIH1_0528: SSU ribosomal protein S4P [K02986]
  GbCGDNIH1_0571: SSU ribosomal protein S5P [K02988]
  GbCGDNIH1_2214: SSU ribosomal protein S6P [K02990]
  GbCGDNIH1_0551: SSU ribosomal protein S7P [K02992]
  GbCGDNIH1_0568: SSU ribosomal protein S8P [K02994]
  GbCGDNIH1_0966: SSU ribosomal protein S9P [K02996]
  GbCGDNIH1_0553: SSU ribosomal protein S10P [K02946]
  GbCGDNIH1_0577: SSU ribosomal protein S11P [K02948]
  GbCGDNIH1_0550: SSU ribosomal protein S12P [K02950]
  GbCGDNIH1_0576: SSU ribosomal protein S13P [K02952]
  GbCGDNIH1_0567: SSU ribosomal protein S14P [K02954]
  GbCGDNIH1_2352: SSU ribosomal protein S15P [K02956]
  GbCGDNIH1_1685: SSU ribosomal protein S16P [K02959]
  GbCGDNIH1_0563: SSU ribosomal protein S17P [K02961]
  GbCGDNIH1_2215: SSU ribosomal protein S18P [K02963]
  GbCGDNIH1_0558: SSU ribosomal protein S19P [K02965]
  GbCGDNIH1_0160: SSU ribosomal protein S20P [K02968]
  GbCGDNIH1_0481: SSU ribosomal protein S21P [K02970]
  GbCGDNIH1_0544: LSU ribosomal protein L1P [K02863]
  GbCGDNIH1_0557: LSU ribosomal protein L2P [K02886]
  GbCGDNIH1_0554: LSU ribosomal protein L3P [K02906]
  GbCGDNIH1_0555: LSU ribosomal protein L1E (L4P) [K02926]
  GbCGDNIH1_0566: LSU ribosomal protein L5P [K02931]
  GbCGDNIH1_5024: LSU ribosomal protein L6P [K02933]
  GbCGDNIH1_2216: LSU ribosomal protein L9P [K02939]
  GbCGDNIH1_0545: LSU ribosomal protein L10P [K02864]
  GbCGDNIH1_0543: LSU ribosomal protein L11P [K02867]
  GbCGDNIH1_0546: LSU ribosomal protein L12P (L7/L12) [K02935]
  GbCGDNIH1_0965: LSU ribosomal protein L13P [K02871]
  GbCGDNIH1_0564: LSU ribosomal protein L14P [K02874]
  GbCGDNIH1_0573: LSU ribosomal protein L15P [K02876]
  GbCGDNIH1_0561: LSU ribosomal protein L16P [K02878]
  GbCGDNIH1_0579: LSU ribosomal protein L17P [K02879]
  GbCGDNIH1_0570: LSU ribosomal protein L18P [K02881]
  GbCGDNIH1_1682: LSU ribosomal protein L19P [K02884]
  GbCGDNIH1_1504: LSU ribosomal protein L20P [K02887]
  GbCGDNIH1_1703: LSU ribosomal protein L21P [K02888]
  GbCGDNIH1_0559: LSU ribosomal protein L22P [K02890]
  GbCGDNIH1_0556: LSU ribosomal protein L23P [K02892]
  GbCGDNIH1_0565: LSU ribosomal protein L24P [K02895]
  GbCGDNIH1_2316: LSU ribosomal protein L25P [K02897]
  GbCGDNIH1_1704: LSU ribosomal protein L27P [K02899]
  GbCGDNIH1_0614: LSU ribosomal protein L28P [K02902]
  GbCGDNIH1_0562: LSU ribosomal protein L29P [K02904]
  GbCGDNIH1_0572: LSU ribosomal protein L30P [K02907]
  GbCGDNIH1_1356: LSU ribosomal protein L31P [K02909]
  GbCGDNIH1_1012: LSU ribosomal protein L32P [K02911]
  GbCGDNIH1_0801: LSU ribosomal protein L33P [K02913]
  GbCGDNIH1_0723: LSU ribosomal protein L34P [K02914]
  GbCGDNIH1_1503: LSU ribosomal protein L35P [K02916]
  GbCGDNIH1_1232: LSU ribosomal protein L36P [K02919]
